One subsystem of gapfilled_cpd00056_c0 (C-CoMP-STC/GEM-mit1002), a genome-scale metabolic model of an organism or community that the file does not name: 15 reactions and 6 genes.
The model file names no subsystems; reactions are grouped by the subsystem or pathway that their identifiers have in BiGG, VMH, KEGG or MetaCyc, so a group may be only a fragment of its pathway.

1. ATP:D-tagatose-6-phosphate 1-phosphotransferase, EC 2.7.1.11, 2.7.1.144, 2.7.1.56
   ATP + D-Tagatose 6-phosphate → ADP + H+ + D-Tagatose 1,6-biphosphate  (cytosol)
   Genes: 1912

2. UDPglucose 4-epimerase, EC 5.1.3.2
   UDP-glucose ⇌ UDP-galactose  (cytosol)
   Genes: 946

3. UDPglucose:alpha-D-galactose-1-phosphate uridylyltransferase, EC 2.7.7.12
   UDP-glucose + D-Galactose 1-phosphate ⇌ UDP-galactose + Glucose-1-phosphate  (cytosol)
   Genes: 181

4. N-Acetyl-D-galactosamine 6-phosphate amidohydrolase, EC 3.5.1.25
   H2O + N-Acetyl-D-galactosamine 6-phosphate ⇌ Acetate + D-Galactosamine 6-phosphate  (cytosol)
   Genes: 887

5. a-galactosidase (stachyose), EC 3.2.1.22
   H2O + Stachyose → Galactose + Melitose  (cytosol)
   Genes: 187

6. melibiose galactohydrolase, EC 3.2.1.22
   H2O + Melibiose ⇌ D-Glucose + Galactose  (cytosol)
   Genes: 187

7. ATP:D-galactose 1-phosphotransferase, EC 2.7.1.6
   ATP + Galactose → ADP + H+ + D-Galactose 1-phosphate  (cytosol)
   Genes: 182

8. UTP:alpha-D-galactose-1-phosphate uridylyltransferase, EC 2.7.7.10
   UTP + D-Galactose 1-phosphate → PPi + UDP-galactose  (cytosol)
   Genes: 181

9. ATP:D-galactose 1-phosphotransferase, EC 2.7.1.6
   ATP + alpha-D-Galactose ⇌ ADP + H+ + D-Galactose 1-phosphate  (cytosol)

10. galactitol:NAD+ 1-oxidoreductase, EC 1.1.1.21
   NADH + H+ + Galactose ⇌ NAD + Dulcose  (cytosol)

11. D-Galactose:NAD+ 1-oxidoreductase, EC 1.1.1.48
   NAD + Galactose ⇌ NADH + H+ + D-Galactono-1,4-lactone  (cytosol)

12. Raffinose galactohydrolase, EC 3.2.1.22
   H2O + Melitose → Sucrose + Galactose  (cytosol)
   Genes: 187

13. rxn03838, EC 3.2.1.22
   H2O + Manninotriose → Galactose + Melibiose  (cytosol)
   Genes: 187

14. Lactose 6-phosphate 6-phosphogalactohydrolase, EC 3.2.1.85
   H2O + Lactose-6-phosphate ⇌ beta-D-Glucose + 6-Phospho-D-galactose  (cytosol)

15. ATP:2-dehydro-3-deoxy-galactonokinase, EC 2.7.1.178, 2.7.1.58
   ATP + 2-Dehydro-3-deoxy-D-galactonate ⇌ ADP + H+ + 2-Dehydro-3-deoxy-D-galactonate 6-phosphate  (cytosol)

Genes: 1912, 946, 187, 181, 887, 182

Subsystem: Galactose metabolism